One subsystem of 2702.495 (emmamglass/bacterialvaginosis_interactions), a genome-scale metabolic model of Gardnerella vaginalis: 3 reactions and 4 genes.
The model file names no subsystems; reactions are grouped by the subsystem or pathway that their identifiers have in BiGG, VMH, KEGG or MetaCyc, so a group may be only a fragment of its pathway.
The model names genes by KEGG entries, such as gva:HMPREF0424_0584. These are probably homologs, not this organism's own genes.

1. Malate Dehydrogenase (Nad), EC 1.1.1.299, 1.1.1.37
   L-Malate + NAD <=> Oxaloacetate + NADH + H+  (cytosol)
   Genes: gva:HMPREF0424_0584

2. Complex_II, EC 1.3.5.1
   Succinate + Q <=> QH2 + Fumarate  (cytosol)
   Genes: gva:HMPREF0424_0636 or gva:HMPREF0424_0867

3. Fumarate Hydratase, EC 4.2.1.2
   L-Malate <=> H2O + Fumarate  (cytosol)
   Genes: ccv:CCV52592_0433

Genes: gva:HMPREF0424_0584, gva:HMPREF0424_0636, gva:HMPREF0424_0867, ccv:CCV52592_0433

Subsystem: Citrate cycle (TCA cycle)